Fructose and mannose metabolism in Shewanella piezotolerans (strain WP3 / JCM 13877)
Subsystem of Path2Models BMID000000140839, a genome-scale metabolic model of Shewanella piezotolerans (strain WP3 / JCM 13877). It holds 14 reactions and 15 genes.
The model assigns no subsystems; reactions are grouped by the KEGG pathway of their KEGG reaction, so a group may be only a fragment of its pathway. Arrows are two-way because the pipeline did not curate directions.

reaction | equation | compartment | EC | gene rule | PMID
D-fructose-1,6-bisphosphate D-glyceraldehyde-3-phosphate-lyase (glycerone-phosphate-forming) | D-fructofuranose 1,6-bisphosphate(4-) <-> D-glyceraldehyde 3-phosphate + glycerone phosphate | intracellular | 4.1.2.13 | swp_4241 or MetaCyc_GH6V_85_MONOMER or MetaCyc_GH6V_4117_MONOMER | -
D-glyceraldehyde-3-phosphate aldose-ketose-isomerase | glycerone phosphate <-> D-glyceraldehyde 3-phosphate | intracellular | 5.3.1.1 | swp_1214 or MetaCyc_GH6V_1169_MONOMER | -
D-Fructose 1-phosphate D-glyceraldehyde-3-phosphate-lyase | D-glyceraldehyde + glycerone phosphate <-> D-fructofuranose 1-phosphate(2-) | intracellular | 4.1.2.13 | swp_4241 or MetaCyc_GH6V_85_MONOMER or MetaCyc_GH6V_4117_MONOMER | -
D-Fructose-1,6-bisphosphate 1-phosphohydrolase | H2O + D-fructofuranose 1,6-bisphosphate(4-) <-> beta-D-fructofuranose 6-phosphate(2-) + phosphate | intracellular | 3.1.3.11 | swp_4349 or MetaCyc_GH6V_4218_MONOMER | -
ATP:D-fructose 6-phosphotransferase | H(+) + ADP + beta-D-fructofuranose 6-phosphate(2-) <-> beta-D-fructofuranose + ATP | intracellular | 2.7.1.1, 2.7.1.4 | swp_1640 | -
ATP:D-fructose-6-phosphate 1-phosphotransferase | H(+) + D-fructofuranose 1,6-bisphosphate(4-) + ADP <-> ATP + beta-D-fructofuranose 6-phosphate(2-) | intracellular | 2.7.1.11 | swp_4349 | -
diphosphate:D-fructose-6-phosphate 1-phosphotransferase | H(+) + D-fructofuranose 1,6-bisphosphate(4-) + phosphate <-> diphosphate(3-) + beta-D-fructofuranose 6-phosphate(2-) | intracellular | 2.7.1.90 | swp_4349 | -
D-mannose-6-phosphate aldose-ketose-isomerase | beta-D-fructofuranose 6-phosphate(2-) <-> D-mannopyranose 6-phosphate(2-) | intracellular | 5.3.1.8 | MetaCyc_GH6V_3391_MONOMER | -
D-mannose 6-phosphate 1,6-phosphomutase | alpha-D-mannose 1-phosphate(2-) <-> D-mannopyranose 6-phosphate(2-) | intracellular | 5.4.2.8 | swp_3297 or MetaCyc_GH6V_3218_MONOMER | -
GTP:alpha-D-mannose-1-phosphate guanylyltransferase | H(+) + GTP + alpha-D-mannose 1-phosphate(2-) <-> diphosphate(3-) + GDP-alpha-D-mannose | intracellular | 2.7.7.13 | swp_2168 or MetaCyc_GH6V_2114_MONOMER | -
GDP:D-mannose-1-phosphate guanylyltransferase | H(+) + GDP-alpha-D-mannose + phosphate <-> H(+) + GDP(2-) + alpha-D-mannose 1-phosphate(2-) | intracellular | 2.7.7.22 | swp_2168 | -
GDP-D-mannose:NAD+ 6-oxidoreductase | H2O + 2 NAD(+) + GDP-alpha-D-mannose <-> 3 H(+) + 2 NADH(2-) + GDP-D-mannuronate | intracellular | 1.1.1.132 | MetaCyc_GH6V_1523_MONOMER | -
R03234 | H(+) + NADPH + L-sorbose 1-phosphate <-> D-glucitol 6-phosphate + NADP(+) | intracellular | 1.1.1.- | swp_0422 | -
R02438 | L-rhamnofuranose <-> L-rhamnopyranose | intracellular | - | - | -